One subsystem of Paracoccus_denitrificans_strain_DSM_413_SEED_model (Riemer1818/cattlelyst_models_2021), a genome-scale metabolic model of Paracoccus denitrificans: 6 reactions and 14 genes.
The model file names no subsystems; reactions are grouped by the subsystem or pathway that their identifiers have in BiGG, VMH, KEGG or MetaCyc, so a group may be only a fragment of its pathway.

reaction | equation | compartment | EC | gene rule | PMID
gamma-L-Glutamyl-L-cysteine:glycine ligase (ADP-forming) | ATP + Glycine + gamma-Glutamylcysteine → ADP + Phosphate + GSH + H+ | cytosol_0 | 6.3.2.3 | fig|266.10.peg.2034 | -
glutathione gamma glutamylaminopeptidase | H2O + GSH ⇌ L-Glutamate + Cys-Gly | cytosol_0 | 2.3.2.2, 3.4.19.13 | fig|266.10.peg.4206 | -
L-Glutamate:L-cysteine gamma-ligase (ADP-forming) | ATP + L-Glutamate + L-Cysteine → ADP + Phosphate + H+ + gamma-Glutamylcysteine | cytosol_0 | 6.3.2.2 | fig|266.10.peg.3686 | -
L cysteinylglycine dipeptidase | H2O + Cys-Gly ⇌ Glycine + L-Cysteine | cytosol_0 | 3.4.11.1, 3.4.11.2, 3.4.11.23 | (fig|266.10.peg.1175 or fig|266.10.peg.5311 or fig|266.10.peg.3290) or (fig|266.10.peg.3520 or fig|266.10.peg.858) or fig|266.10.peg.2137 or fig|266.10.peg.2468 | -
glutathione:NADP+ oxidoreductase | NADP + 2 GSH ⇌ NADPH + H+ + Oxidized glutathione | cytosol_0 | 1.6.4.2, 1.8.1.7 | fig|266.10.peg.2857 | -
Thiosulfate:thiol sulfurtransferase | 2 GSH + H2S2O3 ⇌ H+ + Sulfite + Oxidized glutathione + H2S | cytosol_0 | 2.8.1.3 | fig|266.10.peg.1337 or fig|266.10.peg.3998 or fig|266.10.peg.2037 | -

Genes: fig|266.10.peg.2034, fig|266.10.peg.3686, fig|266.10.peg.1175, fig|266.10.peg.5311, fig|266.10.peg.3290, fig|266.10.peg.3520, fig|266.10.peg.858, fig|266.10.peg.2137, fig|266.10.peg.2468, fig|266.10.peg.4206, fig|266.10.peg.2857, fig|266.10.peg.1337, fig|266.10.peg.3998, fig|266.10.peg.2037

Subsystem: Glutathione metabolism